One subsystem of 1287308.0 (lanl/friendlyNets), a genome-scale metabolic model of Mesorhizobium sp. LSHC440B00: 5 reactions and 7 genes.
The model file names no subsystems; reactions are grouped by the subsystem or pathway that their identifiers have in BiGG, VMH, KEGG or MetaCyc, so a group may be only a fragment of its pathway.

1. 1D-myo-Inositol 1-phosphate phosphohydrolase, EC 3.1.3.25
   Inositol 1-phosphate + H2O → L-Inositol + Phosphate  (cytosol)
   Genes: ESX25520.1 or ESX27891.1

2. ATP:5-dehydro-2-deoxy-D-gluconate 6-phosphotransferase, EC 2.7.1.92
   5-Dehydro-2-deoxy-D-gluconate + ATP → DKHP + ADP + H+  (cytosol)
   Genes: ESX30351.1

3. 5-Deoxy-glucuranate isomerase, EC 5.3.1.-
   5-Deoxy glucuronic acid ⇌ DKH  (cytosol)
   Genes: ESX30355.1

4. 1D-myo-Inositol 4-phosphate phosphohydrolase, EC 3.1.3.25
   Inositol 4-phosphate + H2O → Phosphate + L-Inositol  (cytosol)
   Genes: ESX25520.1 or ESX27891.1

5. 2,4,6/3,5-Pentahydroxycyclohexanone hydro-lyase, EC 4.2.1.44
   2-Inosose → DKDI + H2O  (cytosol)
   Genes: ESX30353.1 or ESX32610.1 or ESX28975.1

Genes: ESX25520.1, ESX27891.1, ESX30351.1, ESX30355.1, ESX30353.1, ESX32610.1, ESX28975.1

Subsystem: Inositol phosphate metabolism